AGORA2 Streptococcus pneumoniae SPN7465: Starch and sucrose metabolism
Organism: Streptococcus pneumoniae SPN7465
20 reactions and 9 genes.

reaction | equation | compartment | EC | gene rule | PMID
Amylomaltase (maltotriose) | Maltose + maltotriose -> D-glucose + Maltotetraose | cytosol | 2.4.1.25 | SPN7465_RS09810 | -
beta-glucosidase (methyl-alpha-D-glucoside) | H2O + alpha-Methyl-D-glucoside <-> D-glucose + methanol | cytosol | 3.2.1.21 | SPN7465_RS05635 or SPN7465_RS09110 | -
beta-glucosidase | H2O + beta-Methylglucoside <-> D-glucose + methanol | cytosol | 3.2.1.21 | SPN7465_RS09110 or SPN7465_RS05635 | -
Amylomaltase (maltotetraose) | Maltose + Maltotetraose -> D-glucose + maltopentaose | cytosol | 2.4.1.25 | SPN7465_RS09810 | -
Amylomaltase (maltopentaose) | Maltose + maltopentaose -> D-glucose + Maltohexaose | cytosol | 2.4.1.25 | SPN7465_RS09810 | -
Amylomaltase (maltohexaose) | Maltose + Maltohexaose -> D-glucose + maltoheptaose | cytosol | 2.4.1.25 | SPN7465_RS09810 | -
Maltodextrin phosphorylase (maltoheptaose) | maltoheptaose + phosphate <-> D-Glucose 1-phosphate + Maltohexaose | cytosol | 2.4.1.1 | SPN7465_RS09805 | -
Maltodextrin phosphorylase (maltopentaose) | maltopentaose + phosphate <-> D-Glucose 1-phosphate + Maltotetraose | cytosol | 2.4.1.1 | SPN7465_RS09805 | -
Maltodextrin phosphorylase (maltohexaose) | Maltohexaose + phosphate <-> D-Glucose 1-phosphate + maltopentaose | cytosol | 2.4.1.1 | SPN7465_RS09805 | -
Alpha-Amylase, Extracellular (Glygn2 -> Glygn4) | glycogen, structure 2 (glycogenin-1,6-{7[1,4-Glc], 4[1,4-Glc]}) + 8 H2O -> 8 D-glucose + glycogen, structure 4 (glycogenin-1,6-{2[1,4-Glc], [1,4-Glc]}) | extracellular space | - | - | -
Oligo-1, 6-Glucosidase (Glygn4 -> Glygn5), Extracellular | glycogen, structure 4 (glycogenin-1,6-{2[1,4-Glc], [1,4-Glc]}) + H2O -> D-glucose + glycogen, structure 5 (glycogenin-2[1,4-Glc]) | extracellular space | - | - | -
Glucoamylase, Extracellular (Glygn5 -> Malt) | glycogen, structure 5 (glycogenin-2[1,4-Glc]) + H2O -> Tyr-194 of apo-glycogenin protein (primer for glycogen synthesis) + Maltose | extracellular space | - | - | -
1,4-beta-D-Glucan glucohydrolase | cellobiose + H2O -> 2 D-glucose | cytosol | 3.2.1.21 | SPN7465_RS09110 or SPN7465_RS05635 | -
beta-fructofuranosidase | H2O + Sucrose 6-phosphate -> D-Fructose + D-Glucose 6-phosphate | cytosol | 3.2.1.26 | - | -
glycogen synthase (ADPGlc) | ADP alpha-D-glucoside(2-) -> ADP + Glycogen + H+ | cytosol | 2.4.1.21 | SPN7465_RS03035 | -
glycogen phosphorylase | Glycogen + phosphate -> D-Glucose 1-phosphate | cytosol | - | SPN7465_RS09805 | -
Alpha-Glucosidase | H2O + Maltose -> 2 D-glucose | cytosol | 3.2.1.20 | SPN7465_RS05435 | -
maltose-6-phosphate hydrolase | H2O + Maltose 6-phosphate -> D-Glucose 6-phosphate + D-glucose | cytosol | 3.2.1.122 | - | -
maltose O-acetyltransferase | Acetyl-CoA + Maltose <-> Acetyl-maltose + CoA | cytosol | 2.3.1.79 | SPN7465_RS10810 or SPN7465_RS07060 | -
trehalose-6-phosphate hydrolase | H2O + alpha,alpha-Trehalose 6-phosphate -> D-Glucose 6-phosphate + D-glucose | cytosol | 3.2.1.93 | SPN7465_RS07675 | -